One subsystem of AGORA 1.03 Spirosoma linguale DSM 74, a genome-scale metabolic model of Spirosoma linguale DSM 74: 8 reactions and 11 genes.

1. glutamate racemase, EC 5.1.1.3
   D-Glutamate <=> L-glutamate(1-)  (cytosol)
   Genes: 504472.5.peg.2519

2. Glutamine Synthetase, EC 6.3.1.2
   ATP + L-glutamate(1-) + Ammonium => ADP + L-glutamine + H+ + phosphate  (cytosol)
   Genes: 504472.5.peg.2577 or 504472.5.peg.2578

3. glutaminase, EC 1.4.1.13, 1.4.7.1, 3.5.1.2
   L-glutamine + H2O => L-glutamate(1-) + Ammonium  (cytosol)
   Genes: g.1845.peg.6544 or g.1845.peg.6984

4. glutamate dehydrogenase (NAD), EC 1.4.1.2, 1.4.1.3, 1.4.1.4
   L-glutamate(1-) + H2O + NAD+ => 2-Oxoglutarate + H+ + NADH + Ammonium  (cytosol)
   Genes: 504472.5.peg.4163

5. L-Glutamate:NADP+ oxidoreductase (transaminating)
   2 L-glutamate(1-) + NADP+ <=> 2-Oxoglutarate + L-glutamine + H+ + NADPH  (cytosol)
   Genes: g.1845.peg.1369 and g.1845.peg.1020

6. glutamate synthase (NADPH), EC 1.4.1.13
   2-Oxoglutarate + L-glutamine + H+ + NADPH => 2 L-glutamate(1-) + NADP+  (cytosol)
   Genes: 504472.5.peg.2461 or 504472.5.peg.2462

7. 1-pyrroline-5-carboxylate dehydrogenase, EC 1.2.1.88, 1.5.1.12
   1-Pyrroline-5-carboxylate + 2 H2O + NAD+ => L-glutamate(1-) + H+ + NADH  (cytosol)
   Genes: g.1845.peg.5809

8. 1-pyrroline-5-carboxylate dehydrogenase, EC 1.2.1.88, 1.5.1.12
   L-Glutamate 5-semialdehyde + H2O + NAD+ => L-glutamate(1-) + 2 H+ + NADH  (cytosol)
   Genes: g.1845.peg.5809

Genes: 504472.5.peg.2577, 504472.5.peg.2578, 504472.5.peg.4163, g.1845.peg.6544, g.1845.peg.6984, g.1845.peg.1369, g.1845.peg.1020, 504472.5.peg.2519, 504472.5.peg.2461, 504472.5.peg.2462, g.1845.peg.5809

Subsystem: Glutamate metabolism